A KEGG organism pathway
Organism: Bacillus thuringiensis HD-789 (Prokaryotes > Bacteria > Bacilli > Bacillus)
The steps and any description are KEGG's general ones. This genome's genes are matched to them by orthology.

## Reaction sequence 1
1. D-Fructose 6-phosphate => D-Glucosamine 6-phosphate. L-Glutamine + D-Fructose 6-phosphate <=> L-Glutamate + D-Glucosamine 6-phosphate (R00768, EC 2.6.1.16). Catalysed by glutamine---fructose-6-phosphate transaminase (isomerizing): BTF1_26825.
2. D-Glucosamine 6-phosphate <=> alpha-D-Glucosamine 1-phosphate. alpha-D-Glucosamine 1-phosphate <=> D-Glucosamine 6-phosphate (R02060, EC 5.4.2.10). Catalysed by phosphoglucosamine mutase: glmM (BTF1_26815).
3. alpha-D-Glucosamine 1-phosphate => N-Acetyl-alpha-D-glucosamine 1-phosphate. Acetyl-CoA + alpha-D-Glucosamine 1-phosphate <=> CoA + N-Acetyl-alpha-D-glucosamine 1-phosphate (R05332, EC 2.3.1.157). Catalysed by bifunctional UDP-N-acetylglucosamine pyrophosphorylase / glucosamine-1-phosphate N-acetyltransferase: glmU (BTF1_26270).
4. N-Acetyl-alpha-D-glucosamine 1-phosphate => UDP-N-acetyl-alpha-D-glucosamine. UTP + N-Acetyl-alpha-D-glucosamine 1-phosphate <=> Diphosphate + UDP-N-acetyl-alpha-D-glucosamine (R00416, EC 2.7.7.23). Catalysed by bifunctional UDP-N-acetylglucosamine pyrophosphorylase / glucosamine-1-phosphate N-acetyltransferase: glmU.
5. UDP-N-acetyl-alpha-D-glucosamine => UDP-N-acetyl-3-(1-carboxyvinyl)-D-glucosamine. Phosphoenolpyruvate + UDP-N-acetyl-alpha-D-glucosamine <=> UDP-N-acetyl-3-(1-carboxyvinyl)-D-glucosamine + Orthophosphate (R00660, EC 2.5.1.7). Catalysed by UDP-N-acetylglucosamine 1-carboxyvinyltransferase: BTF1_25075, BTF1_24815.
6. UDP-N-acetyl-3-(1-carboxyvinyl)-D-glucosamine => UDP-N-acetylmuramate. UDP-N-acetylmuramate + NAD+ <=> UDP-N-acetyl-3-(1-carboxyvinyl)-D-glucosamine + NADH + H+ (R03191, EC 1.3.1.98). Catalysed by UDP-N-acetylmuramate dehydrogenase: murB (BTF1_17845), BTF1_23885. Alternatively: UDP-N-acetylmuramate + NADP+ <=> UDP-N-acetyl-3-(1-carboxyvinyl)-D-glucosamine + NADPH + H+ (R03192, EC 1.3.1.98). Catalysed by UDP-N-acetylmuramate dehydrogenase: murB, BTF1_23885.

## Reaction sequence 2
1. alpha-D-Glucose => alpha-D-Glucose 6-phosphate. ATP + alpha-D-Glucose <=> ADP + alpha-D-Glucose 6-phosphate (R01786, EC 2.7.1.2). Catalysed by glucokinase: BTF1_19690.
2. alpha-D-Glucose 6-phosphate <=> D-Glucose 1-phosphate. D-Glucose 1-phosphate <=> alpha-D-Glucose 6-phosphate (R00959, EC 5.4.2.2). Catalysed by phosphoglucomutase: BTF1_23125.
3. D-Glucose 1-phosphate <=> UDP-glucose. UTP + D-Glucose 1-phosphate <=> Diphosphate + UDP-glucose (R00289, EC 2.7.7.9). Catalysed by UTP--glucose-1-phosphate uridylyltransferase: BTF1_23120, BTF1_24745.

## Reaction sequence 3 (genes listed for only part of it)
1. D-Mannose => D-Mannose 6-phosphate. Reaction R01326. No gene is listed for this step.
2. D-Mannose 6-phosphate <=> D-Mannose 1-phosphate (R01818, EC 5.4.2.8). Catalysed by mannose-1-phosphate guanylyltransferase / phosphomannomutase: BTF1_19710.
3. D-Mannose 1-phosphate <=> GDP-mannose. GTP + D-Mannose 1-phosphate <=> Diphosphate + GDP-mannose (R00885, EC 2.7.7.13). Catalysed by mannose-1-phosphate guanylyltransferase / phosphomannomutase: BTF1_19710.

## Further reactions
  1,6-Anhydro-N-acetyl-beta-muramate => N-Acetylmuramic acid 6-phosphate. ATP + 1,6-Anhydro-N-acetyl-beta-muramate + H2O <=> ADP + N-Acetylmuramic acid 6-phosphate (R12755, EC 2.7.1.170). Catalysed by anhydro-N-acetylmuramic acid kinase: anmK (BTF1_09435).
  UDP-glucose => UDP-glucuronate. UDP-glucose + H2O + 2 NAD+ <=> UDP-glucuronate + 2 NADH + 2 H+ (R00286, EC 1.1.1.22). Catalysed by UDPglucose 6-dehydrogenase: BTF1_24380, BTF1_24715.
  UDP-glucose <=> UDP-alpha-D-galactose (R00291, EC 5.1.3.2). Catalysed by UDP-glucose 4-epimerase: BTF1_25745, BTF1_09715, BTF1_24710, BTF1_00250, BTF1_14885.
  D-Glucosamine 6-phosphate => D-Fructose 6-phosphate. D-Glucosamine 6-phosphate + H2O <=> D-Fructose 6-phosphate + Ammonia (R00765, EC 3.5.99.6). Catalysed by glucosamine-6-phosphate deaminase: nagB (BTF1_18585).
  UDP-N-acetyl-alpha-D-glucosamine <=> UDP-N-acetyl-D-mannosamine (R00420, EC 5.1.3.14). Catalysed by UDP-N-acetylglucosamine 2-epimerase (non-hydrolysing): BTF1_24375.
  Chitin => N-Acetyl-D-glucosamine. Chitin + H2O <=> N-Acetyl-D-glucosamine + Chitin (R01206, EC 3.2.1.14). Catalysed by chitinase: BTF1_16665, BTF1_28050.
  N-Acetyl-D-glucosamine 6-phosphate => D-Glucosamine 6-phosphate. N-Acetyl-D-glucosamine 6-phosphate + H2O <=> D-Glucosamine 6-phosphate + Acetate (R02059, EC 3.5.1.25). Catalysed by N-acetylglucosamine-6-phosphate deacetylase: BTF1_18590.
  N-Acetyl-D-glucosamine => N-Acetyl-D-glucosamine 6-phosphate. Protein N(pi)-phospho-L-histidine + N-Acetyl-D-glucosamine <=> Protein histidine + N-Acetyl-D-glucosamine 6-phosphate (R05199, EC 2.7.1.193). Catalysed by sugar PTS system EIIA component: BTF1_24980; N-acetylglucosamine PTS system EIICBA or EIICB component: BTF1_00220.
  Chitin => Chitobiose. Chitin + H2O <=> Chitobiose + Chitin (R02334, EC 3.2.1.14). Catalysed by chitinase: BTF1_16665, BTF1_28050.
  N-Acetylmuramic acid 6-phosphate <=> N-Acetyl-D-glucosamine 6-phosphate. (R)-Lactate + N-Acetyl-D-glucosamine 6-phosphate <=> N-Acetylmuramic acid 6-phosphate + H2O (R08555, EC 4.2.1.126). Catalysed by N-acetylmuramic acid 6-phosphate etherase: murQ (BTF1_01780).
  N-Acetylmuramate => N-Acetylmuramic acid 6-phosphate. N-Acetylmuramate + Protein N(pi)-phospho-L-histidine <=> N-Acetylmuramic acid 6-phosphate + Protein histidine (R08559, EC 2.7.1.192). Catalysed by sugar PTS system EIIA component: BTF1_24980.
  alpha-D-Glucose 6-phosphate <=> beta-D-Fructose 6-phosphate (R02740, EC 5.3.1.9). Catalysed by glucose-6-phosphate isomerase: pgi (BTF1_23020).
  alpha-D-Glucose 6-phosphate <=> D-Fructose 6-phosphate (R13199, EC 5.3.1.9). Catalysed by glucose-6-phosphate isomerase: pgi.
  D-Glucose 1-phosphate <=> ADP-glucose. ATP + D-Glucose 1-phosphate <=> Diphosphate + ADP-glucose (R00948, EC 2.7.7.27). Catalysed by glucose-1-phosphate adenylyltransferase: BTF1_22965, glgC (BTF1_22970).
  D-Glucose 1-phosphate <=> CDP-glucose. CTP + D-Glucose 1-phosphate <=> Diphosphate + CDP-glucose (R00956, EC 2.7.7.33). Catalysed by glucose-1-phosphate cytidylyltransferase: BTF1_14955.
  D-Glucose => alpha-D-Glucose 6-phosphate. Protein N(pi)-phospho-L-histidine + D-Glucose <=> Protein histidine + alpha-D-Glucose 6-phosphate (R02738, EC 2.7.1.199). Catalysed by sugar PTS system EIIA component: BTF1_24980; glucose PTS system EIICBA or EIICB component: BTF1_18565.

## Other genes on the map
  BTF1_09705: UDP-N-acetyl-D-mannosaminuronate dehydrogenase [K13015; EC 1.1.1.136]
  BTF1_00245: polysaccharide biosynthesis protein [K13015; EC 1.1.1.136]
  BTF1_16815: UDP-N-acetylglucosamine 4,6-dehydratase [K15894; EC 4.2.1.115]
  BTF1_14870: pseudaminic acid biosynthesis-associated protein PseG [K15897; EC 3.6.1.57]
  BTF1_09720: DegT/DnrJ/EryC1/StrS aminotransferase family protein [K13010; EC 2.6.1.102]
  BTF1_14880: UDP-4-keto-6-deoxy-N-acetylglucosamine 4-aminotransferase [K13010; EC 2.6.1.102]
  BTF1_14970: CDP-glucose 4,6-dehydratase [K01709; EC 4.2.1.45]

The pathway described above: Amino sugar and nucleotide sugar metabolism - Bacillus thuringiensis HD-789
KEGG pathway btn00520
Class: Metabolism > Glycan biosynthesis and metabolism

## Modules complete in this genome
  UDP-Glc biosynthesis, Glc => UDP-Glc (M00549)
  UDP-GlcNAc biosynthesis, prokaryotes, Fru-6P => UDP-GlcNAc (M00909)
  UDP-MurNAc biosynthesis, Fru-6P => UDP-MurNAc (M00995)
